# Cardiolipin Biosynthesis CL(14:0/15:0/15:1(9Z)/26:0) (PW008730)

Organism: Saccharomyces cerevisiae S288C
Source: YMDB

## Reactions of these enzymes among the pathway's metabolites
1. PA(14:0/15:0) + Hydrogen Ion + Cytidine triphosphate => Pyrophosphate + CDP-DG(14:0/15:0); enzyme: Phosphatidate cytidylyltransferase (CDS1), Phosphatidate cytidylyltransferase, mitochondrial (TAM41)
2. CDP-DG(14:0/15:0) + Glycerol 3-phosphate => PGP(14:0/15:0) + Hydrogen Ion + Cytidine monophosphate; enzyme: CDP-diacylglycerol--glycerol-3-phosphate 3-phosphatidyltransferase (PGS1)
3. PGP(14:0/15:0) + Water => Phosphate + PG(14:0/15:0); enzyme: Phosphatidylglycerophosphatase GEP4, mitochondrial (GEP4)
4. PG(14:0/15:0) + CDP-DG(15:1(9Z)/26:0) => Cytidine monophosphate + Hydrogen Ion + CL(14:0/15:0/15:1(9Z)/26:0); enzyme: Cardiolipin synthase (CRD1)
5. CL(14:0/15:0/15:1(9Z)/26:0) => 1-MLCL(0:0/14:0/15:0/15:1(9Z)); enzyme: Cld1p (N1P9W4)
6. 2-MLCL(14:0/15:0/15:1(9Z)/0:0) => CL(14:0/15:0/15:1(9Z)/26:0); enzyme: Taz1p (N1NWI7)

## Proteins
Probable 1-acyl-sn-glycerol-3-phosphate acyltransferase (SLC1, YDL052C, P33333); Glycerol-3-phosphate O-acyltransferase 1 (GPT1, YBL011W, P32784); Glycerol-3-phosphate O-acyltransferase 2 (GPT2, YKR067W, P36148); Lysophospholipid acyltransferase (ALE1, YOR175C, Q08548); CDP-diacylglycerol--glycerol-3-phosphate 3-phosphatidyltransferase (PGS1, YCL004W, P25578); Phosphatidate cytidylyltransferase (CDS1, YBR029C, P38221); Cardiolipin synthase (CRD1, YDL142C, Q07560); Lipase 5 (TGL5, YOR081C, Q12043); Lipase 4 (TGL4, YKR089C, P36165); Phosphatidylglycerophosphatase GEP4, mitochondrial (GEP4, YHR100C, P38812); Taz1p (N1NWI7); Cld1p (N1P9W4); Mitochondrial distribution and morphology protein 35 (MDM35, YKL053C-A, O60200); Mitochondrial distribution and morphology protein 10 (MDM10, YAL010C, P18409); Maintenance of mitochondrial morphology protein 1 (MMM1, YLL006W, P41800); Mitochondrial distribution and morphology protein 34 (MDM34, YGL219C, P53083); Phosphatidate cytidylyltransferase, mitochondrial (TAM41, YGR046W, P53230); Protein UPS1, mitochondrial (UPS1, YLR193C, Q05776); Lysophosphatidic acid:oleoyl-CoA acyltransferase 1 (LOA1, YPR139C, Q06508); Mitochondrial distribution and morphology protein 12 (MDM12, YOL009C, Q92328)

## Metabolites
Coenzyme A; Glycerol 3-phosphate; Pyrophosphate; LPA(16:0/0:0); Cytidine triphosphate; Palmityl-CoA; Dihydroxyacetone phosphate; Cytidine monophosphate; NADPH; NADP; hexadec-2-enoyl-CoA; palmitoyl-CoA; hydron; water; phosphate; PA(16:0/16:1(9Z)); CL(14:0/15:0/15:1(9Z)/26:0); 1-MLCL(0:0/14:0/15:0/15:1(9Z)); 2-MLCL(14:0/15:0/15:1(9Z)/0:0); CDP-DG(14:0/15:0); CDP-DG(15:1(9Z)/26:0); PA(14:0/15:0); PGP(14:0/15:0); PG(14:0/15:0); Glycerone phosphate